C3M10 (sirno/niche_expansion_data): Aromatic Compounds Degradation, Toluene Pathway
Organism: an organism or community that the file does not name
11 reactions and 2 genes.
The model file names no subsystems; reactions are grouped by the subsystem or pathway that their identifiers have in BiGG, VMH, KEGG or MetaCyc, so a group may be only a fragment of its pathway.

1. Catechol 2 3 dioxygenase (CAT23DOX), EC 1.13.11.2
   O2 + Catechol -> 2-Hydroxymuconate semialdehyde  (cytosol)
   Genes: SEED_fig_6666666_304727_peg_1733

2. 2 hydroxymuconic semi aldehyde (HMSH), EC 3.7.1.9
   H2O + 2-Hydroxymuconate semialdehyde -> Formate + 2 H+ + 2-Oxopent-4-enoate  (cytosol)
   Genes: SEED_fig_6666666_304727_peg_2830

3. Toluene monooxygenase  pWW0 (PXMO), EC 1.14.13.-
   H+ + NADH + O2 + P-methyltoluene -> H2O + NAD+ + 4-methylbenzyl alcohol  (cytosol)

4. Benzyl alcohol dehydrogenase (4MBZALDH), EC 1.1.1.90
   NAD+ + 4-methylbenzyl alcohol -> H+ + NADH + P-methylbenzaldehyde  (cytosol)

5. Benzaldehyde dehydrogenase (4MBZDH), EC 1.2.1.28, 1.2.1.3, 1.2.1.7
   H2O + NAD+ + P-methylbenzaldehyde -> 2 H+ + NADH + P-toluate  (cytosol)

6. Benzoate 1 2 dioxygenase (PTOLDOX), EC 1.14.12.-
   H+ + NADH + O2 + P-toluate -> NAD+ + Cis-1,2-Dihydroxy-4-methylcyclohexa-3,5-diene-1-carboxylate  (cytosol)

7. 1 2 dihydrodihydroxybenzoate dehydrogenase (DH4MCHCDH), EC 1.3.1.67
   NAD+ + Cis-1,2-Dihydroxy-4-methylcyclohexa-3,5-diene-1-carboxylate -> CO2 + NADH + 4-Methylcatechol  (cytosol)

8. Catechol 2 3 dioxygenase (4MCAT23DOX), EC 1.13.11.2
   O2 + 4-Methylcatechol -> H+ + 2-Hydroxy-5-methyl-cis,cis-muconic semialdehyde  (cytosol)
   Genes: SEED_fig_6666666_304727_peg_1733

9. 2 hydroxymuconic semi aldehyde  p xylene (HMSH2), EC 3.7.1.9
   H2O + 2-Hydroxy-5-methyl-cis,cis-muconic semialdehyde -> Formate + H+ + 2-Hydroxy-cis-hex-2,4-dienoate  (cytosol)
   Genes: SEED_fig_6666666_304727_peg_2830

10. 2 oxopent 4 enoate hydratase p xylene (OP4ENH2), EC 4.2.1.132
   H2O + 2-Hydroxy-cis-hex-2,4-dienoate -> 4-Hydroxy-2-oxohexanoic acid  (cytosol)

11. 4-hydroxy-2-oxopentanoate aldolase(p-xylene) (HOPNTAL2), EC 4.1.3.43
   4-Hydroxy-2-oxohexanoic acid -> Propanal + Pyruvate  (cytosol)